One subsystem of 2702.464 (emmamglass/bacterialvaginosis_interactions), a genome-scale metabolic model of Gardnerella vaginalis: 5 reactions and 6 genes.
The model file names no subsystems; reactions are grouped by the subsystem or pathway that their identifiers have in BiGG, VMH, KEGG or MetaCyc, so a group may be only a fragment of its pathway.
The model names genes by KEGG entries, such as dat:HRM2_08670. These are probably homologs, not this organism's own genes.

- D-Mannitol + Protein N-pros-phosphohistidine <=> Protein histidine + 1-O-phosphonato-D-mannitol in the cytosol. Protein-N(pai)-phosphohistidine:sugar N(pai)-phosphotransferase (EC 2.7.1.69), encoded by dat:HRM2_08670.
- GTP + D-Mannose1-phosphate => GDP-mannose + PPi in the cytosol. Mannose-1-Phosphate Guanylyltransferase (EC 2.7.7.13), encoded by ful:C4N20_04100.
- D-fructose-1-phosphate <=> D-Glyceraldehyde + Glycerone-phosphate in the cytosol. D-Fructose 1-phosphate D-glyceraldehyde-3-phosphate-lyase (EC 4.1.2.13), encoded by gva:HMPREF0424_0114.
- D-Mannose1-phosphate <=> D-mannose-6-phosphate in the cytosol. D-Mannose 6-phosphate 1,6-phosphomutase (EC 5.4.2.8), encoded by fsl:EJO69_03760 or bbag:E1O_12680.
- ATP + D-Fructose <=> ADP + H+ + 6-O-phosphonato-beta-D-fructofuranose in the cytosol. ATP:D-fructose 6-phosphotransferase (EC 2.7.1.1, 2.7.1.4), encoded by gva:HMPREF0424_0462.

Genes: dat:HRM2_08670, ful:C4N20_04100, gva:HMPREF0424_0114, fsl:EJO69_03760, bbag:E1O_12680, gva:HMPREF0424_0462

Subsystem: Fructose and mannose metabolism